G_Carotenoid biosynthesis in an organism or community that the file does not name
Subsystem of H. lacustris strain nies (asaldivar93/haematococcus_lacustris), a genome-scale metabolic model of an organism or community that the file does not name. It holds 9 reactions and 6 genes.
The model file names no subsystems; reactions are grouped by the subsystem or pathway that their identifiers have in BiGG, VMH, KEGG or MetaCyc, so a group may be only a fragment of its pathway.

- (6'R)-beta,epsilon-carotene + H+ + NADPH + O2 → H2O + NADP(+) + zeinoxanthin in the thylakoid. alpha-carotene hydroxylase (zeinoxanthin forming) (EC 1.14.13.129, 1.14.99.-), encoded by GFH17396.1.
- 9-cis-beta-carotene + H+ + NADPH + O2 ⇌ beta-cryptoxanthin + H2O + NADP(+) in the thylakoid. beta-carotene hydroxylase, encoded by GFH17396.1.
- beta-cryptoxanthin + H+ + NADPH + O2 ⇌ H2O + NADP(+) + (3R,3'R,13-cis)-b,b-Carotene-3,3'-diol in the thylakoid. beta-Cryptoxanthin hydroxylase, encoded by GFH17396.1.
- H+ + lutein + NADPH + O2 ⇌ H2O + loroxanthin + NADP(+) in the thylakoid. lutein hydroxylase, encoded by GFH17396.1.
- H+ + NADPH + O2 + (3R,3'R,13-cis)-b,b-Carotene-3,3'-diol → all-trans-antheraxanthin + H2O + NADP(+) in the thylakoid. zeaxanthin,NADH:oxygen oxidoreductase (EC 1.14.13.90), encoded by GFH20616.1.
- all-trans-antheraxanthin + H+ + NADPH + O2 → H2O + NADP(+) + all-trans-violaxanthin in the thylakoid. antheraxanthin,NADH:oxygen oxidoreductase (EC 1.14.13.90), encoded by GFH20616.1.
- all-trans-violaxanthin ⇌ neoxanthin in the thylakoid. neoxanthin synthase (EC 5.3.99.9), encoded by GFH09920.1 or GFH28508.1 or GFH18887.1.
- gamma-carotene ⇌ 9-cis-beta-carotene in the thylakoid. lycopene cyclase (beta-carotene producing) (EC 5.5.1.19), encoded by GFH18887.1.
- 2 geranylgeranyl diphosphate → 2 H+ + phytoene + 2 diphosphate in the chloroplast. phytoene synthase (EC 2.5.1.32), encoded by GFH30468.1.

Genes: GFH20616.1, GFH17396.1, GFH18887.1, GFH09920.1, GFH28508.1, GFH30468.1